Isoquinoline alkaloid biosynthesis in Streptomyces albus J1074
Subsystem of KEGG-1 (Salb-GEM), a genome-scale metabolic model of Streptomyces albus J1074. It holds 9 reactions and 5 genes.

1. L-tyrosine:2-oxoglutarate aminotransferase, EC 2.6.1.1, 2.6.1.5, 2.6.1.9, 2.6.1.57
   2-Oxoglutarate + L-Tyrosine ⇌ L-Glutamate + 3-(4-Hydroxyphenyl)pyruvate  (system)
   Genes: WP_003948665.1 or WP_003949442.1 or WP_015508032.1 or WP_015508069.1
   Note: Included by getKEGGModelFromOrganism (using HMMs)

2. 4-(2-Aminoethyl)-1,2-benzenediol:oxygen oxidoreductase(deaminating)(flavin-containing), EC 1.4.3.4, 1.4.3.21, 1.4.9.2
   H2O + Oxygen + Dopamine ⇌ Ammonia + Hydrogen peroxide + 3,4-Dihydroxyphenylacetaldehyde  (system)
   Genes: WP_003946898.1
   Note: Included by getKEGGModelFromOrganism (using HMMs)

3. rxn03216
   6-Hydroxyprotopine ⇌ 2 H2O + Dihydrosanguinarine  (system)
   Note: Included by getKEGGModelFromOrganism (using HMMs). Spontaneous reaction

4. rxn11618
   7-O-Acetylsalutaridinol ⇌ Acetate + Thebaine  (system)
   Note: Included by getKEGGModelFromOrganism (using HMMs). Spontaneous reaction

5. rxn04116
   Deacetylipecoside → Demethylalangiside  (system)
   Note: Included by getKEGGModelFromOrganism (using HMMs). Spontaneous reaction

6. rxn04118
   Deacetylisoipecoside → Demethylisoalangiside  (system)
   Note: Included by getKEGGModelFromOrganism (using HMMs). Spontaneous reaction

7. R10018
   Papaveroxine ⇌ Narcotine hemiacetal  (system)
   Note: Included by getKEGGModelFromOrganism (using HMMs). Spontaneous reaction

8. R11691
   (13S,14R)-1,8-Dihydroxy-13-O-acetyl-N-methylcanadine ⇌ H+ + 4'-O-Desmethyl-3-O-acetylpapaveroxine  (system)
   Note: Included by getKEGGModelFromOrganism (using HMMs). Spontaneous reaction

9. R11695
   4'-O-Desmethylpapaveroxine ⇌ Narcotoline hemiacetal  (system)
   Note: Included by getKEGGModelFromOrganism (using HMMs). Spontaneous reaction